One subsystem of iGC535_FructoseHigh (abzuniga22/gem3), a genome-scale metabolic model of Nitrosomonas europaea: 8 reactions and 13 genes.

1. Aspartate carbamoyltransferase, EC 2.1.3.2
   L-Aspartate + Carbamoyl phosphate -> N-Carbamoyl-L-aspartate + H+ + Phosphate  (cytosol)
   Genes: ALW85_RS08685

2. Dihydroorotase, EC 3.5.2.3
   (S)-Dihydroorotate + H2O <-> N-Carbamoyl-L-aspartate + H+  (cytosol)
   Genes: (ALW85_RS03805) and (ALW85_RS08680)

3. Dihydroorotic acid (menaquinone-8)
   (S)-Dihydroorotate + Menaquinone 8 -> Menaquinol 8 + Orotate  (cytosol)
   Genes: ((ALW85_RS03570) and (ALW85_RS03575)) or ((ALW85_RS05280) and (ALW85_RS05295) and (ALW85_RS05300))

4. Orotate phosphoribosyltransferase, EC 2.4.2.10
   Orotidine 5'-phosphate + Diphosphate <-> Orotate + 5-Phospho-alpha-D-ribose 1-diphosphate  (cytosol)
   Genes: ALW85_RS09025

5. Orotidine-5'-phosphate decarboxylase, EC 4.1.1.23
   H+ + Orotidine 5'-phosphate -> CO2 + UMP  (cytosol)
   Genes: ALW85_RS10190

6. UMP kinase, EC 2.7.4.14, 2.7.4.22, 2.7.4.4
   ATP + UMP <-> ADP + UDP  (cytosol)
   Genes: ALW85_RS08930

7. Thioredoxin reductase (NADPH), EC 1.6.4.5, 1.8.1.9
   H+ + NADPH + Oxidized thioredoxin -> NADP+ + Reduced thioredoxin  (cytosol)
   Genes: ALW85_RS10040

8. Uridylate kinase (dUMP), EC 2.7.4.13, 2.7.4.4, 2.7.4.9
   ATP + DUMP <-> ADP + DUDP  (cytosol)
   Genes: ALW85_RS11385

Genes: ALW85_RS08685, ALW85_RS03570, ALW85_RS03575, ALW85_RS05280, ALW85_RS05295, ALW85_RS05300, ALW85_RS03805, ALW85_RS08680, ALW85_RS10190, ALW85_RS09025, ALW85_RS10040, ALW85_RS08930, ALW85_RS11385

Subsystem: Pyrimidine metabolism